AGORA2 Staphylococcus aureus subsp aureus VRS11b: Ubiquinone and other terpenoid-quinone biosynthesis
Organism: Staphylococcus aureus subsp aureus VRS11b
24 reactions and 12 genes.

- 4-hydroxybenzoate + all-trans-Octaprenyl diphosphate => 3-Octaprenyl-4-hydroxybenzoate + Diphosphate in the cytosol. Hydroxybenzoate octaprenyltransferase (EC 2.5.1.39), no gene assigned. MetaNetX MNXR55621.
- 3-Octaprenyl-4-hydroxybenzoate + H+ => 2-Octaprenylphenol + CO2 in the cytosol. Octaprenyl-hydroxybenzoate decarboxylase (EC 4.1.1.-), no gene assigned. MetaNetX MNXR3978.
- 2-Octaprenylphenol + 2 ATP + 3 H2O + NAD+ => 2-Octaprenyl-6-hydroxyphenol + 2 ADP + 3 H+ + NADH + 2 phosphate in the cytosol. 2-Octaprenylphenol hydroxylase (anaerobic), no gene assigned. MetaNetX MNXR3981.
- 2-Octaprenyl-6-hydroxyphenol + S-Adenosyl-L-methionine => 2-Octaprenyl-6-methoxyphenol + S-Adenosyl-L-homocysteine + H+ in the cytosol. 2-octaprenyl-6-hydroxyphenol methylase (EC 2.1.1.222, 2.1.1.64), no gene assigned. MetaNetX MNXR3953.
- 2-Octaprenyl-6-methoxyphenol + 2 ATP + 3 H2O + NAD+ => 2-Octaprenyl-6-methoxy-1,4-benzoquinol + 2 ADP + 3 H+ + NADH + 2 phosphate in the cytosol. 2-octaprenyl-6-methoxyphenol hydroxylase (anaerobic) (EC 1.14.13.-), no gene assigned.
- 2-Octaprenyl-6-methoxy-1,4-benzoquinol + S-Adenosyl-L-methionine => 2-Octaprenyl-3-methyl-6-methoxy- 1,4-benzoquinol + S-Adenosyl-L-homocysteine + H+ in the cytosol. 2-Octaprenyl-6-methoxy-benzoquinol methylase (EC 2.1.1.201), no gene assigned. MetaNetX MNXR69584.
- 2-Octaprenyl-3-methyl-6-methoxy- 1,4-benzoquinol + 2 ATP + 3 H2O + NAD+ => 2-Octaprenyl-3-methyl-5-hydroxy-6-methoxy-1,4-benzoquinol + 2 ADP + 3 H+ + NADH + 2 phosphate in the cytosol. 2-Octaprenyl-3-methyl-6-methoxy-1,4-benzoquinol hydroxylase (anaerobic) (EC 1.14.13.-), no gene assigned. MetaNetX MNXR69587.
- 2-Octaprenyl-3-methyl-5-hydroxy-6-methoxy-1,4-benzoquinol + S-Adenosyl-L-methionine => S-Adenosyl-L-homocysteine + H+ + Ubiquinol-8 in the cytosol. 3-Dimethylubiquinonol 3-methyltransferase (EC 2.1.1.64), no gene assigned. MetaNetX MNXR1632.
- S-Adenosyl-L-homocysteine + Menaquinol 7 + NADP+ => 2-Demethylmenaquinone 7 + S-Adenosyl-L-methionine + NADPH in the cytosol. S-adenosylmethione,2-demthylmenaquinone methyltransferase (menaquinone 7), no gene assigned. MetaNetX MNXR93929.
- 2-Demethylmenaquinone 7 + CO2 + NADH + Diphosphate => 1,4-Dihydroxy-2-naphthoate + all-trans-Heptaprenyl diphosphate + NAD+ in the cytosol. 1,4-dihydroxy-2-naphthoate polyprenyltransferase (EC 2.5.1.74), no gene assigned. MetaNetX MNXR79883.
- 1,4-Dihydroxy-2-naphthoate + all-trans-Octaprenyl diphosphate => 2-Demethylmenaquinone 8 + CO2 + H+ + Diphosphate in the cytosol. 1,4-dihydroxy-2-naphthoate octaprenyltransferase, encoded by 1116225.3.956.peg.
- 2-Demethylmenaquinone 8 + S-Adenosyl-L-methionine <=> S-Adenosyl-L-homocysteine + H+ + Menaquinone 8 in the cytosol. S-adenosylmethione:2-demthylmenaquinone methyltransferase (menaquinone 8), encoded by 1116225.3.276.peg or 1116225.3.1391.peg. MetaNetX MNXR68360.
- 1,4-Dihydroxy-2-naphthoate + H+ + all-trans-Octaprenyl diphosphate => 2-Demethylmenaquinol 8 + CO2 + Diphosphate in the cytosol. 1,4-dihydroxy-2-naphthoate octaprenyltransferase (EC 2.5.1.74), no gene assigned. MetaNetX MNXR55224.
- 2-Demethylmenaquinol 8 + S-Adenosyl-L-methionine => S-Adenosyl-L-homocysteine + H+ + Menaquinol 8 in the cytosol. S-adenosylmethione:2-demthylmenaquinole methyltransferase (menaquinone 8) (EC 2.1.1.163), no gene assigned. MetaNetX MNXR710.
- 2-Oxoglutarate + H+ + Isochorismate <=> 2-Succinyl-6-hydroxy-2,4-cyclohexadiene-1-carboxylate + CO2 + Pyruvate in the cytosol. 2 succinyl 6 hydroxy 2 4 cyclohexadiene 1 carboxylate synthase (EC 4.2.99.20, 2.2.1.9), no gene assigned. MetaNetX MNXR27537.
- 2-Succinyl-6-hydroxy-2,4-cyclohexadiene-1-carboxylate => H2O + o-Succinylbenzoate in the cytosol. O-succinylbenzoate-CoA synthase (EC 4.2.1.-), encoded by 1116225.3.1710.peg. MetaNetX MNXR4945.
- ATP + CoA + o-Succinylbenzoate => AMP + Diphosphate + O-Succinylbenzoyl-CoA in the cytosol. o-succinylbenzoate-CoA ligase (EC 6.2.1.26), encoded by 1116225.3.1711.peg. MetaNetX MNXR4944.
- H+ + O-Succinylbenzoyl-CoA => 1,4-Dihydroxy-2-naphthoyl-CoA + H2O in the cytosol. 1,4-dihydroxy-2-naphthoyl-CoA synthase, encoded by MQW_RS10355.
- 1,4-Dihydroxy-2-naphthoyl-CoA + H2O => CoA + 1,4-Dihydroxy-2-naphthoate + H+ in the cytosol. 1,4-dihydroxy-2-naphthoyl-CoA hydrolase, encoded by 1116225.3.861.peg.
- O-Succinylbenzoyl-CoA => CoA + 1,4-Dihydroxy-2-naphthoate in the cytosol. naphthoate synthase (EC 4.1.3.36), encoded by 1116225.3.960.peg. MetaNetX MNXR3857.
- 4-hydroxybenzoate + Pyruvate <=> chorismate in the cytosol. 4-hydroxybenzoate:pyruvate ligase, reversible, no gene assigned.
- chorismate <=> Isochorismate in the cytosol. isochorismate synthase (EC 5.4.99.6), encoded by 1116225.3.957.peg. MetaNetX MNXR3070.
- 2-Oxoglutarate + H+ + Isochorismate => 2-Succinyl-5-enolpyruvyl-6-hydroxy-3-cyclohexene-1-carboxylate + CO2 in the cytosol. 2-succinyl-5-enolpyruvyl-6-hydroxy-3-cyclohexene-1-carboxylic-acid synthase (EC 2.2.1.9), encoded by 1116225.3.958.peg. MetaNetX MNXR57284.
- 2-Succinyl-5-enolpyruvyl-6-hydroxy-3-cyclohexene-1-carboxylate => 2-Succinyl-6-hydroxy-2,4-cyclohexadiene-1-carboxylate + Pyruvate in the cytosol. 2-succinyl-6-hydroxy-2,4-cyclohexadiene-1-carboxylate synthase (EC 4.2.99.20), encoded by 1116225.3.959.peg or 1116225.3.1254.peg. MetaNetX MNXR57288.